One subsystem of matlab (sysbiolux/ISB705MetabolicNetworkModeling), a genome-scale metabolic model of Homo sapiens: 453 reactions and 49 genes (part 2 of 3).

- Orthophosphate [mitochondrion] + Fumarate [cytosol] ⇌ Orthophosphate [cytosol] + Fumarate [mitochondrion]. Fumarate Transport, Mitochondrial, encoded by SLC25A10. PMID 14598172, 3587497.
- Fumarate [cytosol] + Thiosulfate [mitochondrion] ⇌ Fumarate [mitochondrion] + Thiosulfate [cytosol]. Fumarate:Thiosulfate Antiport, Mitochondrial, encoded by SLC25A10. PMID 14598172, 4441366.
- Fumarate [cytosol] + Succinate [mitochondrion] ⇌ Succinate [cytosol] + Fumarate [mitochondrion]. Mitochondrial Carrier (Mc) Tcdb:2.A.29.2.2, encoded by SLC25A10. PMID 10585886, 14598172, 17173541, 18406340, 4424886, 4441366, 5099217, 8329439.
- Fumarate [cytosol] + (S)-Malate [mitochondrion] ⇌ (S)-Malate [cytosol] + Fumarate [mitochondrion]. Mitochondrial Carrier (Mc) Tcdb:2.A.29.2.2, encoded by SLC25A10. PMID 10585886, 14598172, 17173541, 18406340, 4424886, 4441366, 5099217, 8329439.
- 2-Oxoglutarate [mitochondrion] + (S)-Malate [cytosol] ⇌ 2-Oxoglutarate [cytosol] + (S)-Malate [mitochondrion]. Alpha-Ketoglutarate/Malate Transporter, encoded by SLC25A11 or SLC25A10. PMID 14598172.
- 2-Oxoglutarate [cytosol] + Succinate [mitochondrion] ⇌ 2-Oxoglutarate [mitochondrion] + Succinate [cytosol]. Mitochondrial Carrier (Mc) Tcdb:2.A.29.2.2, encoded by SLC25A10. PMID 10585886, 14598172, 17173541, 18406340, 4424886, 4441366, 5099217, 8329439.
- 2-Oxoglutarate [cytosol] + Citrate [mitochondrion] ⇌ 2-Oxoglutarate [mitochondrion] + Citrate [cytosol]. Mitochondrial Carrier (Mc) Tcdb:2.A.29.7.2, encoded by SLC25A1. PMID 14598172, 16919238, 17173541, 18406340, 8132483.
- 2-Oxoglutarate [cytosol] + Cis-Aconitate [mitochondrion] ⇌ 2-Oxoglutarate [mitochondrion] + Cis-Aconitate [cytosol]. Mitochondrial Carrier (Mc) Tcdb:2.A.29.7.2, encoded by SLC25A1. PMID 14598172, 16919238, 17173541, 18406340, 8132483.
- Citrate [mitochondrion] + Cis-Aconitate [cytosol] ⇌ Citrate [cytosol] + Cis-Aconitate [mitochondrion]. Mitochondrial Carrier (Mc) Tcdb:2.A.29.7.2, encoded by SLC25A1. PMID 14598172.
- Isocitric Acid [mitochondrion] + Cis-Aconitate [cytosol] ⇌ Isocitric Acid [cytosol] + Cis-Aconitate [mitochondrion]. Mitochondrial Carrier (Mc) Tcdb:2.A.29.7.2, encoded by SLC25A1. PMID 14598172.
- Succinate [cytosol] + Cis-Aconitate [mitochondrion] ⇌ Succinate [mitochondrion] + Cis-Aconitate [cytosol]. Mitochondrial Carrier (Mc) Tcdb:2.A.29.7.2, encoded by SLC25A1. PMID 14598172, 16919238, 17173541, 18406340, 8132483.
- (S)-Malate [cytosol] + Cis-Aconitate [mitochondrion] ⇌ (S)-Malate [mitochondrion] + Cis-Aconitate [cytosol]. Mitochondrial Carrier (Mc) Tcdb:2.A.29.7.2, encoded by SLC25A1. PMID 14598172, 16919238, 17173541, 18406340, 8132483.
- Oxalate [cytosol] + Cis-Aconitate [mitochondrion] ⇌ Cis-Aconitate [cytosol] + Oxalate [mitochondrion]. Mitochondrial Carrier (Mc) Tcdb:2.A.29.7.2, encoded by SLC25A1. PMID 14598172, 16919238, 17173541, 18406340, 8132483.
- H+ [cytosol] + 2-Oxoglutarate [mitochondrion] + Cis-Aconitate [cytosol] → H+ [mitochondrion] + 2-Oxoglutarate [cytosol] + Cis-Aconitate [mitochondrion]. Mitochondrial Carrier (Mc) Tcdb:2.A.29.7.2, encoded by SLC25A1. PMID 14598172.
- Phosphoenolpyruvate [cytosol] + Cis-Aconitate [mitochondrion] → Phosphoenolpyruvate [mitochondrion] + Cis-Aconitate [cytosol]. Mitochondrial Carrier (Mc) Tcdb:2.A.29.7.2, encoded by SLC25A1. PMID 14598172.
- H+ [cytosol] + Succinate [mitochondrion] + Cis-Aconitate [cytosol] → H+ [mitochondrion] + Succinate [cytosol] + Cis-Aconitate [mitochondrion]. Mitochondrial Carrier (Mc) Tcdb:2.A.29.7.2, encoded by SLC25A1. PMID 14598172.
- Orthophosphate [mitochondrion] + Succinate [cytosol] ⇌ Orthophosphate [cytosol] + Succinate [mitochondrion]. Succinate Transport, Mitochondrial, encoded by SLC25A10. PMID 14598172.
- Succinate [cytosol] + Sulfate [mitochondrion] ⇌ Sulfate [cytosol] + Succinate [mitochondrion]. Mitochondrial Carrier (Mc) Tcdb:2.A.29.2.2, encoded by SLC25A10. PMID 10585886, 14598172, 4424886, 4441366, 5099217, 8329439.
- (S)-Malate [cytosol] + Sulfate [mitochondrion] ⇌ (S)-Malate [mitochondrion] + Sulfate [cytosol]. Malate:Sulfate Antiport, Mitochondrial, encoded by SLC25A10. PMID 14598172, 4441366.
- Citrate [cytosol] + (S)-Malate [mitochondrion] ⇌ Citrate [mitochondrion] + (S)-Malate [cytosol]. Citrate Transport, Mitochondrial, encoded by SLC25A1. PMID 14598172. antiport with malate IF
- Citrate [cytosol] + Phosphoenolpyruvate [mitochondrion] ⇌ Phosphoenolpyruvate [cytosol] + Citrate [mitochondrion]. Citrate Transport, Mitochondrial, encoded by SLC25A1. PMID 14598172. antiport with PEP IF
- Citrate [cytosol] + Succinate [mitochondrion] ⇌ Citrate [mitochondrion] + Succinate [cytosol]. Mitochondrial Carrier (Mc) Tcdb:2.A.29.7.2, encoded by SLC25A1. PMID 14598172, 16919238, 17173541, 18406340, 8132483.
- Citrate [cytosol] + Isocitric Acid [mitochondrion] ⇌ Citrate [mitochondrion] + Isocitric Acid [cytosol]. Mitochondrial Carrier (Mc) Tcdb:2.A.29.7.2, encoded by SLC25A1. PMID 14598172.
- Citrate [mitochondrion] + Oxalate [cytosol] ⇌ Citrate [cytosol] + Oxalate [mitochondrion]. Mitochondrial Carrier (Mc) Tcdb:2.A.29.7.2, encoded by SLC25A1. PMID 14598172, 16919238, 17173541, 18406340, 8132483.
- H+ [cytosol] + 2-Oxoglutarate [mitochondrion] + Citrate [cytosol] → H+ [mitochondrion] + 2-Oxoglutarate [cytosol] + Citrate [mitochondrion]. Mitochondrial Carrier (Mc) Tcdb:2.A.29.7.2, encoded by SLC25A1. PMID 14598172.
- 2-Oxoglutarate [cytosol] + Orthophosphate [mitochondrion] → Orthophosphate [cytosol] + 2-Oxoglutarate [mitochondrion]. Mitochondrial Carrier (Mc) Tcdb:2.A.29.2.7, encoded by SLC25A10. PMID 10585886, 14598172, 4424886, 4441366, 5099217, 8329439.
- H+ [cytosol] + 2-Oxoglutarate [mitochondrion] + Isocitric Acid [cytosol] → H+ [mitochondrion] + 2-Oxoglutarate [cytosol] + Isocitric Acid [mitochondrion]. Mitochondrial Carrier (Mc) Tcdb:2.A.29.7.2, encoded by SLC25A1. PMID 14598172.
- 2-Oxoglutarate [mitochondrion] + Reduced Glutathione [cytosol] ⇌ 2-Oxoglutarate [cytosol] + Reduced Glutathione [mitochondrion]. Mitochondrial Carrier (Mc) Tcdb:2.A.29.2.1, encoded by SLC25A11. PMID 15845418.
- Orthophosphate [mitochondrion] + Reduced Glutathione [cytosol] ⇌ Orthophosphate [cytosol] + Reduced Glutathione [mitochondrion]. Mitochondrial Carrier (Mc) Tcdb:2.A.29.2.7, encoded by SLC25A10. PMID 15845418, 16600197, 9639574.
- Isocitric Acid [mitochondrion] + (S)-Malate [cytosol] ⇌ (S)-Malate [mitochondrion] + Isocitric Acid [cytosol]. Mitochondrial Carrier (Mc) Tcdb:2.A.29.7.2, encoded by SLC25A1. PMID 14598172, 16919238, 17173541, 18406340, 8132483.
- Isocitric Acid [mitochondrion] + Succinate [cytosol] ⇌ Isocitric Acid [cytosol] + Succinate [mitochondrion]. Mitochondrial Carrier (Mc) Tcdb:2.A.29.7.2, encoded by SLC25A1. PMID 14598172, 16919238, 17173541, 18406340, 8132483.
- Isocitric Acid [mitochondrion] + Oxalate [cytosol] ⇌ Isocitric Acid [cytosol] + Oxalate [mitochondrion]. Mitochondrial Carrier (Mc) Tcdb:2.A.29.7.2, encoded by SLC25A1. PMID 14598172, 16919238, 17173541, 18406340, 8132483.
- H+ [cytosol] + Isocitric Acid [cytosol] + Succinate [mitochondrion] → H+ [mitochondrion] + Isocitric Acid [mitochondrion] + Succinate [cytosol]. Mitochondrial Carrier (Mc) Tcdb:2.A.29.7.2, encoded by SLC25A1. PMID 14598172.
- Phosphoenolpyruvate [cytosol] + Isocitric Acid [mitochondrion] → Phosphoenolpyruvate [mitochondrion] + Isocitric Acid [cytosol]. Mitochondrial Carrier (Mc) Tcdb:2.A.29.7.2, encoded by SLC25A1. PMID 14598172.
- H+ [cytosol] + (S)-Malate [mitochondrion] + Isocitric Acid [cytosol] → H+ [mitochondrion] + Isocitric Acid [mitochondrion] + (S)-Malate [cytosol]. Mitochondrial Carrier (Mc) Tcdb:2.A.29.7.2, encoded by SLC25A1. PMID 14598172.
- Sulfite [mitochondrion] + (S)-Malate [cytosol] ⇌ Sulfite [cytosol] + (S)-Malate [mitochondrion]. Malate:Sulfite Antiport, Mitochondrial, encoded by SLC25A10. PMID 14598172, 4441366.
- Orthophosphate [mitochondrion] + (S)-Malate [cytosol] ⇌ Orthophosphate [cytosol] + (S)-Malate [mitochondrion]. Malate Transport, Mitochondrial, encoded by SLC25A10. PMID 14598172.
- (S)-Malate [cytosol] + Thiosulfate [mitochondrion] ⇌ (S)-Malate [mitochondrion] + Thiosulfate [cytosol]. Malate:Thiosulfate Antiport, Mitochondrial, encoded by SLC25A10. PMID 14598172, 4441366.
- H+ [cytosol] + (S)-Malate [mitochondrion] + Cis-Aconitate [cytosol] → H+ [mitochondrion] + (S)-Malate [cytosol] + Cis-Aconitate [mitochondrion]. Mitochondrial Carrier (Mc) Tcdb:2.A.29.7.2, encoded by SLC25A1. PMID 14598172.
- Oxaloacetate [cytosol] + (S)-Malate [mitochondrion] ⇌ (S)-Malate [cytosol] + Oxaloacetate [mitochondrion]. Transport of Malate via Oxal Acetate Antiport, Mitochondrial, no gene assigned. PMID 22041191. taken from adipocyte model
- H+ [cytosol] + Citrate [cytosol] + (S)-Malate [mitochondrion] → H+ [mitochondrion] + Citrate [mitochondrion] + (S)-Malate [cytosol]. HMR 4964, encoded by SLC25A1. PMID 14598172, 18406340, 8132483, 16919238, 17173541.
- Citrate [mitochondrion] → Citrate [cytosol]. Citratetransporter,mitochondrial, no gene assigned.
- H+ [cytosol] + Citrate [cytosol] + Succinate [mitochondrion] → H+ [mitochondrion] + Citrate [mitochondrion] + Succinate [cytosol]. Mitochondrial Carrier (Mc) Tcdb:2.A.29.7.2, encoded by SLC25A1. PMID 14598172.
- Sulfite [mitochondrion] + Succinate [cytosol] ⇌ Sulfite [cytosol] + Succinate [mitochondrion]. Mitochondrial Carrier (Mc) Tcdb:2.A.29.2.2, encoded by SLC25A10. PMID 10585886, 14598172, 4424886, 4441366, 5099217, 8329439.
- Sulfite [mitochondrion] + Malonate [cytosol] ⇌ Sulfite [cytosol] + Malonate [mitochondrion]. Mitochondrial Carrier (Mc) Tcdb:2.A.29.2.2, encoded by SLC25A10. PMID 10585886, 14598172, 4424886, 4441366, 5099217, 8329439.
- Orthophosphate [mitochondrion] + Malonate [cytosol] ⇌ Orthophosphate [cytosol] + Malonate [mitochondrion]. Mitochondrial Carrier (Mc) Tcdb:2.A.29.2.2, encoded by SLC25A10. PMID 10585886, 14598172, 4424886, 4441366, 5099217, 8329439.
- Sulfate [mitochondrion] + Malonate [cytosol] ⇌ Sulfate [cytosol] + Malonate [mitochondrion]. Mitochondrial Carrier (Mc) Tcdb:2.A.29.2.2, encoded by SLC25A10. PMID 10585886, 14598172, 4424886, 4441366, 5099217, 8329439.
- H+ [cytosol] + Citrate [cytosol] + Oxalate [mitochondrion] → H+ [mitochondrion] + Citrate [mitochondrion] + Oxalate [cytosol]. Mitochondrial Carrier (Mc) Tcdb:2.A.29.7.2, encoded by SLC25A1. PMID 14598172.
- Orthophosphate [mitochondrion] + Oxalate [cytosol] ⇌ Orthophosphate [cytosol] + Oxalate [mitochondrion]. Mitochondrial Carrier (Mc) Tcdb:2.A.29.2.7, encoded by SLC25A10. PMID 10585886, 14598172, 4424886, 4441366, 5099217, 8329439.
- H+ [cytosol] + Isocitric Acid [cytosol] + Oxalate [mitochondrion] → H+ [mitochondrion] + Isocitric Acid [mitochondrion] + Oxalate [cytosol]. Mitochondrial Carrier (Mc) Tcdb:2.A.29.7.2, encoded by SLC25A1. PMID 14598172.
- H+ [cytosol] + Cis-Aconitate [cytosol] + Oxalate [mitochondrion] → H+ [mitochondrion] + Oxalate [cytosol] + Cis-Aconitate [mitochondrion]. Mitochondrial Carrier (Mc) Tcdb:2.A.29.7.2, encoded by SLC25A1. PMID 14598172.
- L-Glutamine [cytosol] → L-Glutamine [mitochondrion]. L-Glutamine Transport via Electroneutral Transporter, no gene assigned. TV (6/7/2005) Study in rat liver (Soboll, 1991)
- Glyoxylate [cytosol] ⇌ Glyoxylate [mitochondrion]. Glyoxylate Transport, Mitochondrial, no gene assigned. PMID 15240345.
- Glycine Betaine [mitochondrion] ⇌ Glycine Betaine [cytosol]. Glycine Betaine Transport via Diffusion (Mitochondria to Cytosol), no gene assigned. PMID 8443213.
- Glycerol 3-Phosphate [cytosol] → Glycerol 3-Phosphate [mitochondrion]. Glycerol-3-Phosphate Shuttle, no gene assigned.
- Glycerol [cytosol] ⇌ Glycerol [mitochondrion]. Transport of Glycerol, no gene assigned.
- Glycine [cytosol] ⇌ Glycine [mitochondrion]. Transport of Glycine, Passive, Mitochondrial, no gene assigned. PMID 7388024. TDV Biochim Biophys Acta. 1980 Jun 6;598(3):588-94
- Hydrogen Peroxide [cytosol] → Hydrogen Peroxide [mitochondrion]. Hydrogen Peroxide Mitochondrial Transport, no gene assigned. PMID 2989289.
- H2O [cytosol] ⇌ H2O [mitochondrion]. H2O Transport, Mitochondrial, encoded by AQP8. PMID 15749715.
- Hydroxymethylglutaryl Coenzyme A [cytosol] ⇌ Hydroxymethylglutaryl Coenzyme A [mitochondrion]. Hydroxymethylglutaryl Coenzyme A Reversible Mitochondrial Transport, no gene assigned. PMID 14713247.
- L-Isoleucine [cytosol] ⇌ L-Isoleucine [mitochondrion]. Transport of Isoleucine, Mitochondrial, no gene assigned. PMID 11004451.
- L-Leucine [cytosol] ⇌ L-Leucine [mitochondrion]. Transport of L-Leucine, Mitochondrial, no gene assigned. PMID 11004451.
- (S)-Lactate [cytosol] → (S)-Lactate [mitochondrion]. Transport of L-Lactate via Diffusion, Mitochondrial, encoded by AQP9. PMID 12096044, 16126913, 9733774.
- H+ [cytosol] + (S)-Lactate [cytosol] → H+ [mitochondrion] + (S)-Lactate [mitochondrion]. Transport of L-Lactate, Mitochondrial, encoded by SLC16A1.
- N-Acetyl-L-Aspartate [mitochondrion] → N-Acetyl-L-Aspartate [cytosol]. N-Acetyl-L-Aspartate Transport (Mitochondria to Cytosol), no gene assigned. PMID 11279290.
- Superoxide [cytosol] ⇌ Superoxide [mitochondrion]. Transport of peroxide Anion via Diffusion, Mitochondrial, no gene assigned. PMID 12939409.
- Oxygen [cytosol] ⇌ Oxygen [mitochondrion]. Transport of Oxygen, (Diffusion), no gene assigned. PMID 2551143.
- Octanoyl Coenzyme A (N-C8:0 Coenzyme A) [cytosol] → Octanoyl Coenzyme A (N-C8:0 Coenzyme A) [mitochondrion]. Octanoyl Coenzyme A Transport, Diffusion, no gene assigned.
- H2O [cytosol] + ATP [cytosol] + Phosphatidylcholine [mitochondrion] → H+ [cytosol] + ADP [cytosol] + Orthophosphate [cytosol] + Phosphatidylcholine [cytosol]. Phosphatidylcholine Flippase (EC 3.6.3.1), encoded by ATP10A. PMID 10856717, 11353404. See PMID: 10856717 - FLOPPASE activity no detailed data on which compartment ATP hydrolysis occurs, so for the time being assumed to be cytosolic NJ
- Phosphatidylethanolamine [cytosol] ⇌ Phosphatidylethanolamine [mitochondrion]. Phosphatidylethanolamine Scramblase, no gene assigned.
- H2O [cytosol] + ATP [cytosol] + Phosphatidylethanolamine [cytosol] → H+ [cytosol] + ADP [cytosol] + Orthophosphate [cytosol] + Phosphatidylethanolamine [mitochondrion]. Phosphatidylethanolamine Flippase (EC 3.6.3.1), encoded by ATP8A1 or ATP10A. PMID 10198212, 10856717, 11353404. See PMID: 10856717 - flippase activity no detailed data on which compartment ATP hydrolysis occurs, so for the time being assumed to be cytosolic NJ
- Protoheme [mitochondrion] ⇌ Protoheme [cytosol]. Transport of Heme, no gene assigned. TDV changed name to"tm" to indicate mitochondrial transport NCD
- Propionate [cytosol] → Propionate [mitochondrion]. Propionate Transport, Diffusion, no gene assigned. PMID 8135845. TDV Short-chain fatty acid can diffuse through mitochondrial membrane
- Pregnenolone [cytosol] ⇌ Pregnenolone [mitochondrion]. Transport of Pregnenolone, Mitochondrial, no gene assigned. unknown mechanism NJ
- L-Proline [cytosol] → L-Proline [mitochondrion]. Transport of L-Proline, Mitochondrial, no gene assigned.
- H2O [cytosol] + ATP [cytosol] + Phosphatidylserine [cytosol] → H+ [cytosol] + ADP [cytosol] + Orthophosphate [cytosol] + Phosphatidylserine [mitochondrion]. Phosphatidylserine Flippase, encoded by ATP8A1 or ATP10A. PMID 10198212, 10856717, 11353404. See PMID: 10856717 - flippase activity no detailed data on which compartment ATP hydrolysis occurs, so for the time being assumed to be cytosolic NJ
- H+ [cytosol] + Pyruvate [cytosol] → H+ [mitochondrion] + Pyruvate [mitochondrion]. Pyruvate Mitochondrial Transport via Proton Symport, encoded by SLC16A1. PMID 14598172, 6987111. IF changed name from "tm" to "t2m" - NCD
- Sarcosine [cytosol] → Sarcosine [mitochondrion]. Transport of Sarcosine, Mitochondrial, no gene assigned.
- Thiocyanate [mitochondrion] → Thiocyanate [cytosol]. Thiocyanate Transport via Diffusion, Mitochondrial, no gene assigned. PMID 6351723. thiocyanate is found excreted in urine (PMID: 6351723)  MM
- 5,6,7,8-Tetrahydrofolate [cytosol] ⇌ 5,6,7,8-Tetrahydrofolate [mitochondrion]. 5, 6, 7, 8-Tetrahydrofolate Transport, Diffusion, Mitochondrial, no gene assigned. PMID 11375437.
- H2O [mitochondrion] + Thiamin Monophosphate [cytosol] ⇌ H2O [cytosol] + Thiamin Monophosphate [mitochondrion]. Thiamine Monophosphate Transport, Mitochondrial, no gene assigned. PMID 12014993, 9755848.
- 2 H2O [mitochondrion] + Thiamine Diphosphate [cytosol] → 2 H2O [cytosol] + Thiamine Diphosphate [mitochondrion]. Thiamine Diphosphate Transport in via Anion Antiport, Mitochondria, no gene assigned. PMID 12014993.
- H+ [cytosol] + Thiamin [cytosol] → H+ [mitochondrion] + Thiamin [mitochondrion]. Thiamine Transport in via Proton Symport, Mitochondrial, no gene assigned. PMID 12014993.
- Thymidine [cytosol] ⇌ Thymidine [mitochondrion]. Thymd Transport, encoded by SLC29A1. PMID 10722669, 12838422, 14607828.
- L-Valine [cytosol] ⇌ L-Valine [mitochondrion]. Valine Reversible Mitochondrial Transport, no gene assigned. PMID 11004451.
- 27-Hydroxycholesterol [endoplasmic reticulum] ⇌ 27-Hydroxycholesterol [mitochondrion]. 27 Hydroxy Cholesterol Transport, no gene assigned. unknown mechanism NJ
- 27-Hydroxycholesterol [mitochondrion] ⇌ 27-Hydroxycholesterol [cytosol]. Transport of 26-Hydroxycholesterol, Intracellular, no gene assigned. no evidence for such reaction, diffusion is assumed.
- 5Beta-Cholestane-3Alpha,7Alpha-Diol [cytosol] ⇌ 5Beta-Cholestane-3Alpha,7Alpha-Diol [mitochondrion]. Lipid, Flip-Flop Intracellular Transport, no gene assigned. PMID 12840657. cholesterol precursor, transport by "diffusion" -> actually beleived to be flip-flop mechanism (PMID: 12840657). NJ
- 5Beta-Cholestane-3Alpha,7Alpha,12Alpha-Triol [cytosol] ⇌ 5Beta-Cholestane-3Alpha,7Alpha,12Alpha-Triol [mitochondrion]. Lipid, Flip-Flop Intracellular Transport, no gene assigned. PMID 12840657. cholesterol precursor, transport by "diffusion" -> actually beleived to be flip-flop mechanism (PMID: 12840657). NJ
- GTP [cytosol] + GDP [mitochondrion] ⇌ GDP [cytosol] + GTP [mitochondrion]. Mitochondrial Carrier (Mc) Tcdb:2.A.29.21.1, encoded by SLC25A6. PMID 11078702.
- Ammonium [cytosol] ⇌ Ammonium [mitochondrion]. Free Diffusion, no gene assigned. PMID 3888072.
- Putrescine [mitochondrion] ⇌ Putrescine [cytosol]. Active Transport, no gene assigned. PMID 1526979.
- Thymine [cytosol] → Thymine [mitochondrion]. Postulated Transport Reaction, no gene assigned. PMID 12006583, 1260500, 12838422, 14747464, 16595656, 168203, 17187757, 17279066, 3728675, 6778226, 7419607, 7479738, 8438778.
- 3-Phospho-D-Glycerate [mitochondrion] → 3-Phospho-D-Glycerate [cytosol]. Postulated Transport Reaction, no gene assigned. PMID 4358819.
- Dgmp [mitochondrion] → Dgmp [cytosol]. Facilitated Diffusion, no gene assigned. PMID 14770309, 14770310.
- Folate [cytosol] → Folate [mitochondrion]. Facilitated Diffusion, no gene assigned. PMID 14739191, 14977409, 14998787, 16109384, 16171773, 16750224.
- Pantetheine [mitochondrion] ⇌ Pantetheine [cytosol]. Facilitated Diffusion, no gene assigned. PMID 15975683.
- 5,6-Dihydrothymine [mitochondrion] → 5,6-Dihydrothymine [cytosol]. Facilitated Diffusion, no gene assigned. PMID 1260500.
- 5Beta-Cholestane-3Alpha,7Alpha,26-Triol [mitochondrion] ⇌ 5Beta-Cholestane-3Alpha,7Alpha,26-Triol [cytosol]. Postulated Transport Reaction, no gene assigned. PMID 10884298, 6469982.
- L-Tyrosine [cytosol] → L-Tyrosine [mitochondrion]. Vesicular Transport, no gene assigned. PMID 10049700, 10574970, 11389679, 11557028, 11564694, 12824232, 12930836, 14574404, 16288981, 911815.
- Deoxythymidine-5'-Phosphate [cytosol] ⇌ Deoxythymidine-5'-Phosphate [mitochondrion]. Facilitated Diffusion, no gene assigned. PMID 17124168.
- 2 H2O + 4Alpha-Methylzymosterol → 6 H+ + CO2 + Zymosterol in the endoplasmic reticulum. Biosynthesis of Steroids Enzyme Catalyzed, no gene assigned. PMID 11108725.
- Propanoyl Coenzyme A [cytosol] ⇌ Propanoyl Coenzyme A [mitochondrion]. Postulated Transport Reaction, no gene assigned. PMID 8584017.
- L-Alanine [cytosol] → L-Alanine [mitochondrion]. Transport Reaction, no gene assigned. PMID 12930836, 16288981, 911815.
- L-Serine [cytosol] → L-Serine [mitochondrion]. Transport Reaction, no gene assigned. PMID 12930836, 16288981, 911815.
- L-Methionine [cytosol] → L-Methionine [mitochondrion]. Transport Reaction, no gene assigned. PMID 12930836, 16288981, 911815.
- L-Cysteine [cytosol] → L-Cysteine [mitochondrion]. Transport Reaction, no gene assigned. PMID 12930836, 16288981, 911815.
- L-Threonine [cytosol] → L-Threonine [mitochondrion]. Transport Reaction, no gene assigned. PMID 12930836, 16288981, 911815.
- Octadecenoyl Coenzyme A (N-C18:1 Coenzyme A) [cytosol] ⇌ Octadecenoyl Coenzyme A (N-C18:1 Coenzyme A) [mitochondrion]. Postulated Transport Reaction, no gene assigned.
- Palmitoleyl Coenzyme A [cytosol] ⇌ Palmitoleyl Coenzyme A [mitochondrion]. Postulated Transport Reaction, no gene assigned.
- Orthophosphate [mitochondrion] + Glycerol 3-Phosphate [cytosol] → Orthophosphate [cytosol] + Glycerol 3-Phosphate [mitochondrion]. Major Facilitator (Mfs) Tcdb:2.A.1.4.7, encoded by SLC37A1. PMID 12811562.
- L-2-Aminoadipate [mitochondrion] + L-Allysine [cytosol] ⇌ L-2-Aminoadipate [cytosol] + L-Allysine [mitochondrion]. Postulated Transport Reaction, no gene assigned. PMID 10049700, 10574970, 11389679, 11557028, 11564694, 12824232, 12930836, 14574404, 16288981, 911815.
- D-3-Amino-Isobutanoate [cytosol] ⇌ D-3-Amino-Isobutanoate [mitochondrion]. Transport of 3Aib_D into Mitochondria, no gene assigned.
- Deoxyadenosine Triphosphate [cytosol] → Deoxyadenosine Triphosphate [mitochondrion]. Transport of dATP into Mitochondria, no gene assigned. PMID 16816105, 17403938.
- Deoxycytidine-5'-Triphosphate [cytosol] → Deoxycytidine-5'-Triphosphate [mitochondrion]. Transport of dCTP into Mitochondria, no gene assigned. PMID 16816105, 17403938.
- Deoxyguanosine-5'-Triphosphate [cytosol] → Deoxyguanosine-5'-Triphosphate [mitochondrion]. Transport of dGTP into Mitochondria, no gene assigned. PMID 16816105, 17403938.
- Dihydroxyacetone Phosphate [mitochondrion] → Dihydroxyacetone Phosphate [cytosol]. Transport of Dihydroxyacetone Phosphate into Cytosol, no gene assigned.
- Deoxythymidine-5'-Triphosphate [cytosol] → Deoxythymidine-5'-Triphosphate [mitochondrion]. Transport of dTTP into Mitochondria, no gene assigned. PMID 16816105, 17403938.
- L-Glutamate 5-Semialdehyde [mitochondrion] ⇌ L-Glutamate 5-Semialdehyde [cytosol]. Glutamate Semi-Aldehyde Transport, Mitochondrial, no gene assigned. added during gap filling. No evidence found for such a reaction.
- NAD+ [cytosol] ⇌ NAD+ [mitochondrion]. Transport of NAD into Mitochondria, no gene assigned.
- Diphosphate [cytosol] ⇌ Diphosphate [mitochondrion]. Diphopshate Transporter, Mitochondrial, no gene assigned. added during gap-filling.
- Ubiquinol-10 [mitochondrion] ⇌ Ubiquinol-10 [cytosol]. Transport of Ubiquinol into Cytosol, no gene assigned.
- Ubiquinone-10 [cytosol] ⇌ Ubiquinone-10 [mitochondrion]. Transport of Ubiquinone into Mitochondria, no gene assigned.
- Acetyl-Glycine [mitochondrion] ⇌ Acetyl-Glycine [cytosol]. Intra-Cellular Transport of Acetyl-Glycine, no gene assigned. PMID 24816252. diffusion of acetylglycine for secretion into blood
- Acetyl-Threonine [mitochondrion] ⇌ Acetyl-Threonine [cytosol]. Intra-Cellular Transport of Acetyl-Threonine, no gene assigned. PMID 24816252. diffusion of acetyl-threonine for secretion into blood
- N-Acetylmethionine [cytosol] ⇌ N-Acetylmethionine [mitochondrion]. Transport of N-Acetylmethionine, Intracellular, no gene assigned. PMID 15337171, 21554324. Transport of N-acetylaspartate via murine sodium/dicarboxylate cotransporter NaDC3 and expression of this transporter and aspartoacylase II in ocular tissues in mouse. IT: I changed the intracellular transport to diffusion only as Na1[m] does not exist yet in the model
- Prostaglandin-A2 [mitochondrion] ⇌ Prostaglandin-A2 [cytosol]. Transport of Prostaglandin A2, Intracellular, no gene assigned. no evidence for such reaction,diffusion is assumed.
- L-Saccharopinate [cytosol] ⇌ L-Saccharopinate [mitochondrion]. Transport of L-Saccharopinate, Intracellular, no gene assigned. no evidence for such reaction,diffusion is assumed.
- Acetyl Isoleucine (Chemspider Id: 9964364) [mitochondrion] ⇌ Acetyl Isoleucine (Chemspider Id: 9964364) [cytosol]. Transport of Acetyl Isoleucine, Intracellular, no gene assigned. no evidence for such reaction, diffusion is assumed.
- N-Acetylleucine [mitochondrion] ⇌ N-Acetylleucine [cytosol]. Transport of Acetyl Leucine, Intracellular, no gene assigned. no evidence for such reaction, diffusion is assumed.
- Acetylhomoserine [mitochondrion] ⇌ Acetylhomoserine [cytosol]. Transport of Acetyl Homoserine, Intracellular, no gene assigned. no evidence for such reaction, diffusion is assumed.
- Glycolate [mitochondrion] ⇌ Glycolate [cytosol]. Transport of Glycolate, Mitochondrial, no gene assigned. Glycolic acid (or hydroxyacetic acid) is the smallest alpha-hydroxy acid (AHA). In its pure form, glycolic acid is a colorless crystalline solid. Due to its excellent capability to penetrate skin, glycolic acid finds applications in skin care products, most often as a chemical peel. Glycolic acid is also used for tattoo removal.
- N-Benzoylglycinate [mitochondrion] ⇌ N-Benzoylglycinate [cytosol]. Intracellular Transport for Benzoyl-Glycine, no gene assigned. No evidence found for such reaction, added for resolving deadend
- Phenylacetylglycine [mitochondrion] ⇌ Phenylacetylglycine [cytosol]. Transport of Phenylacetylglycine, Mitochondrial, no gene assigned. No evidence found for such reaction, added for resolving deadend
- Hexanoate (N-C6:0) [mitochondrion] ⇌ Hexanoate (N-C6:0) [cytosol]. Transport of Hexanoate (N-C6:0), Mitochondrial, no gene assigned. No evidence found for such reaction, added for resolving deadend
- Phenylacetaldehyde [cytosol] ⇌ Phenylacetaldehyde [mitochondrion]. Intracellular Transport of Pacald, no gene assigned. No evidence found for such reaction, added for resolving deadend
- Benzoate [cytosol] ⇌ Benzoate [mitochondrion]. Intracellular Transport of Benzoate, no gene assigned. No evidence found for such reaction, added for resolving deadend
- Phosphatidate [cytosol] ⇌ Phosphatidate [mitochondrion]. Transport of Phosphatidate, Mitochondrial, no gene assigned. PMID 22041191. taken from adipocyte model
- 5,10-Methylenetetrahydrofolate [cytosol] ⇌ 5,10-Methylenetetrahydrofolate [mitochondrion]. Transport of 5,10-Methylenetetrahydrofolate, Mitochondrial, no gene assigned. PMID 22041191. taken from adipocyte model
- 2-Methyl-3-Oxopropanoate [cytosol] → 2-Methyl-3-Oxopropanoate [mitochondrion]. Transport of 2-Methyl-3-Oxopropanoate, Mitochondrial, no gene assigned. PMID 22041191. taken from adipocyte model
- Methylmalonate [mitochondrion] ⇌ Methylmalonate [cytosol]. Transport of Methylmalonate, Mitochondrial, no gene assigned. PMID 22041191. taken from adipocyte model
- H+ [cytosol] + 3-(4-Hydroxyphenyl)Lactate [cytosol] ⇌ H+ [mitochondrion] + 3-(4-Hydroxyphenyl)Lactate [mitochondrion]. Transport of 3-(4-Hydroxyphenyl)Lactate, Mitochondrial, no gene assigned.
- 3-Hydroxy-2-Methylpropanoate [mitochondrion] → 3-Hydroxy-2-Methylpropanoate [cytosol]. Transport of 3-Hydroxy-Isobutyrate, Mitochondrial, no gene assigned. no evidence found for such a reaction, difussion is assumed, as detected in blood, csf, urine, and saliva (HMDB00023).
- 3-Hydroxypropionate [cytosol] ⇌ 3-Hydroxypropionate [mitochondrion]. Transport of 3-Hydroxypropionate, Mitochondrial, no gene assigned.
- N-Acetyl-L-Glutamate [cytosol] ⇌ N-Acetyl-L-Glutamate [mitochondrion]. Transport of N-Acetyl-L-Glutamate, Mitochondrial, no gene assigned.
- H+ [mitochondrion] + Lipoamide [mitochondrion] ⇌ H+ [cytosol] + Lipoamide [cytosol]. Transport of Lipoamide, Mitochondrial, no gene assigned.
- L-Homoserine [mitochondrion] ⇌ L-Homoserine [cytosol]. Transport of L-Homoserine, Mitochondrial, no gene assigned.
- Phosphatidyl Glycerol Phosphate [mitochondrion] ⇌ Phosphatidyl Glycerol Phosphate [cytosol]. Transport of Phosphatidyl Glycerol Phosphate, Mitochondrial, no gene assigned.
- Prostaglandin E2 [mitochondrion] ⇌ Prostaglandin E2 [cytosol]. Transport of Prostaglandin E2, Mitochondrial, no gene assigned.
- Phosphatidylglycerol [mitochondrion] ⇌ Phosphatidylglycerol [cytosol]. Transport of Phosphatidylglycerol, Endoplasmatic Reticulum, no gene assigned.
- 2 H+ + 5-Formiminotetrahydrofolate ⇌ Ammonium + 5,10-Methenyltetrahydrofolate in the cytosol. Formiminotetrahydrofolate Cyclodeaminase (Ec 4.3.1.4) (EC 3.2.1.18), encoded by FTCD or FTCD. PMID 22041191. taken from adipocyte model
- H+ [mitochondrion] + Keto-Phenylpyruvate [mitochondrion] ⇌ H+ [cytosol] + Keto-Phenylpyruvate [cytosol]. Transport of Phenylpyruvate via Proton Symport, Mitochondrial, encoded by MPC1 and MPC2. PMID 22883228, 25748677. The authors conclude that mMpc1 and mMpc2 are essential components of the MPC in mammalian mitochondrial. Later it was determined that transport occurs primarily with symport of proton. Our current understanding is that two proteins, mitochondrial pyruvate carriers MPC1 and MPC2, form a hetero-oligomeric complex in the IMM to facilitate pyruvate transport. This step is required for mitochondrial pyruvate oxidation and carboxylation-critical reactions in intermediary metabolism that are dysregulated in several common diseases.
- 2-Methylbutyrylglycine [mitochondrion] → 2-Methylbutyrylglycine [cytosol]. 2-Methylbutyrylglycine Transport, Mitochondrial, no gene assigned. Normal human urine contains small amounts (less than 4 mg/g of creatinine) of 2-ethylhydracrylic acid, formed, we believe, by a previously undisclosed endogenous catabolic pathway for the oxidation of a newly described series of R metabolites of isoleucine. 2. Urinary excretion of 2-ethylhydracrylic acid is variably increased in defects of isoleucine oxidation at distal steps in the catabolic pathway (3-oxoacyl-CoA thiolase deficiency and methylmalonyl-CoA mutase deficiency) and is diminished when proximal steps of the oxidative pathway are blocked as in branched-chain oxo acid decarboxylase d
- 3-Methylcrotonoylglycine [mitochondrion] → 3-Methylcrotonoylglycine [cytosol]. 3-Methyl-Crotonyl-Glycine Transport, Mitochondrial, no gene assigned.
- Isovalerylglycine [mitochondrion] → Isovalerylglycine [cytosol]. Isovalerylglycine Transport, Mitochondrial, no gene assigned.

Subsystem: Transport, mitochondrial